Pyrimidine metabolism in Herbaspirillum seropedicae
Subsystem of KBase model GCF_001040945.1, a genome-scale metabolic model of Herbaspirillum seropedicae. It holds 33 reactions and 33 genes.
The model file names no subsystems; reactions are grouped by the subsystem or pathway that their identifiers have in BiGG, VMH, KEGG or MetaCyc, so a group may be only a fragment of its pathway.

reaction | equation | compartment | EC | gene rule | PMID
rxn00364_c0: ATP:CMP phosphotransferase | ATP + CMP + H+ <-> ADP + CDP | cytosol | 2.7.4.14, 2.7.4.25 | cmk | -
rxn06076_c0: 2'-Deoxycytidine diphosphate:oxidized-thioredoxin 2'-oxidoreductase | CDP + trdrd -> H2O + dCDP + trdox | cytosol | 1.17.4.1 | ACP92_RS01890 or ACP92_RS01885 | -
rxn01673_c0: ATP:dCDP phosphotransferase | ATP + dCDP <-> ADP + dCTP | cytosol | 2.7.4.6 | ndk | -
rxn01672_c0: dCTP aminohydrolase | H2O + H+ + dCTP -> NH3 + dUTP | cytosol | 3.5.4.13 | dcd | -
rxn01678_c0: ATP:dUDP phosphotransferase | ATP + dUDP <-> ADP + dUTP | cytosol | 2.7.4.6 | ndk | -
rxn01519_c0: dUTP nucleotidohydrolase | H2O + dUTP -> PPi + 2 H+ + dUMP | cytosol | 3.6.1.19, 3.6.1.23 | dut | -
rxn01521_c0: 2'-Deoxyuridine 5'-monophosphate phosphohydrolase | H2O + dUMP -> Phosphate + Deoxyuridine | cytosol | 3.1.3.5 | ACP92_RS21120 or surE | -
rxn01520_c0: 5,10-Methylenetetrahydrofolate:dUMP C-methyltransferase | 5-10-Methylenetetrahydrofolate + dUMP -> dTMP + Dihydrofolate | cytosol | 2.1.1.45 | ACP92_RS17195 | -
rxn01145_c0: Thymidylate 5'-phosphohydrolase | H2O + dTMP -> Phosphate + Thymidine | cytosol | 3.1.3.35, 3.1.3.5 | ACP92_RS21120 | -
rxn01513_c0: ATP:dTMP phosphotransferase | ATP + H+ + dTMP <-> ADP + dTDP | cytosol | 2.7.4.12, 2.7.4.13, 2.7.4.9 | tmk and ACP92_RS16725 | -
rxn01512_c0: ATP:dTDP phosphotransferase | ATP + dTDP <-> ADP + TTP | cytosol | 2.7.4.6 | ndk | -
rxn01219_c0: ATP:dCMP phosphotransferase | ATP + H+ + dCMP <-> ADP + dCDP | cytosol | 2.7.4.14, 2.7.4.25 | cmk | -
rxn05289_c0: NADPH:oxidized-thioredoxin oxidoreductase | NADPH + H+ + trdox <-> NADP + trdrd | cytosol | 1.6.4.5, 1.8.1.9 | ACP92_RS08050 and ACP92_RS17445 and trxB | -
rxn06075_c0: 2'-Deoxyuridine 5'-diphosphate:oxidized-thioredoxin 2'-oxidoreductase | UDP + trdrd -> H2O + dUDP + trdox | cytosol | 1.17.4.1 | ACP92_RS01890 or ACP92_RS01885 | -
rxn00409_c0: ATP:CDP phosphotransferase | ATP + CDP <-> ADP + CTP | cytosol | 2.7.4.6 | ndk | -
rxn00410_c0: UTP:ammonia ligase(ADP-forming) | ATP + NH3 + UTP <-> ADP + Phosphate + CTP + 2 H+ | cytosol | 6.3.4.2 | ACP92_RS13875 | -
rxn00407_c0: CTP aminohydrolase | H2O + CTP + H+ -> NH3 + UTP | cytosol | 3.5.4.13 | dcd | -
rxn00412_c0: UTP:L-glutamine amido-ligase (ADP-forming) | H2O + ATP + L-Glutamine + UTP -> ADP + Phosphate + L-Glutamate + CTP + 2 H+ | cytosol | 6.3.4.2 | ACP92_RS13875 | -
rxn00117_c0: ATP:UDP phosphotransferase | ATP + UDP <-> ADP + UTP | cytosol | 2.7.4.6 | ndk | -
rxn00654_c0: N-Carbamoyl-beta-alanine amidohydrolase | H2O + 2 H+ + 3-Ureidopropanoate -> CO2 + NH3 + beta-Alanine | cytosol | 3.5.1.6 | ACP92_RS23225 | -
rxn01218_c0: 2'-Deoxycytidine 5'-monophosphate phosphohydrolase | H2O + dCMP -> Phosphate + Deoxycytidine | cytosol | 3.1.3.-, 3.1.3.5 | ACP92_RS21120 | -
rxn01362_c0: Orotidine-5'-phosphate:diphosphate phospho-alpha-D-ribosyl-transferase | PRPP + Orotate -> PPi + H+ + Orotidylic acid | cytosol | 2.4.2.10 | pyrE | -
rxn00710_c0: orotidine-5'-phosphate carboxy-lyase (UMP-forming) | H+ + Orotidylic acid -> CO2 + UMP | cytosol | 4.1.1.23 | pyrF | -
rxn00708_c0: Uridine 5'-monophosphate phosphohydrolase | H2O + UMP -> Phosphate + Uridine | cytosol | 3.1.3.5 | ACP92_RS21120 | -
rxn00119_c0: ATP:UMP phosphotransferase | ATP + H+ + UMP -> ADP + UDP | cytosol | 2.7.4.14, 2.7.4.22, 2.7.4.4 | - | -
rxn01465_c0: (S)-Dihydroorotate amidohydrolase | H2O + S-Dihydroorotate <-> H+ + N-Carbamoyl-L-aspartate | cytosol | 3.5.2.3 | pyrC and ACP92_RS02340 | -
rxn00363_c0: Cytidine-5'-monophosphate phosphohydrolase | H2O + CMP -> Phosphate + Cytidine | cytosol | 3.1.3.5, 3.1.3.91 | ACP92_RS21120 | -
rxn00707_c0: ITP:cytidine 5'-phosphotransferase | ITP + Cytidine <-> CMP + H+ + IDP | cytosol | 2.7.1.48 | cmk | -
rxn00776_c0: uracil hydro-lyase (adding D-ribose 5-phosphate;pseudouridine-5'-phosphate-forming) | Uracil + ribose-5-phosphate -> H2O + Pseudouridine 5'-phosphate | cytosol | 3.2.-.-, 4.2.1.70 | (truB and ACP92_RS10825 and ACP92_RS16455) or (ACP92_RS08555 and ACP92_RS06975 and rluB and ACP92_RS09375 and ACP92_RS15035) | -
rxn00711_c0: UMP:diphosphate phospho-alpha-D-ribosyltransferase | Uracil + PRPP -> PPi + H+ + UMP | cytosol | 2.4.2.9 | upp and pyrR | -
rxn00414_c0: hydrogen-carbonate:L-glutamine amido-ligase (ADP-forming, carbamate-phosphorylating) | H2O + 2 ATP + L-Glutamine + H2CO3 -> 2 ADP + Phosphate + L-Glutamate + 2 H+ + Carbamoylphosphate | cytosol | 6.3.5.5 | carA and carB | -
rxn01018_c0: Carbamoyl-phosphate:L-aspartate carbamoyltransferase | L-Aspartate + Carbamoylphosphate -> Phosphate + H+ + N-Carbamoyl-L-aspartate | cytosol | 2.1.3.2 | ACP92_RS02330 | -
rxn03188_c0: 3-Ureidoisobutyrate amidohydrolase | H2O + 2 H+ + 3-Ureidoisobutyrate -> CO2 + NH3 + 3-Aminoisobutanoate | cytosol | 3.5.1.6 | ACP92_RS23225 | -